Organism: Bos taurus
Category: Metabolic
Propagated by homology from PW017112

Description
A triglyceride (TG, triacylglycerol, TAG, or triacylglyceride) is an ester derived from glycerol and three fatty acids. Triglycerides are the main constituents of body fat in humans and other animals, as well as vegetable fat. They are also present in the blood to enable the bidirectional transference of adipose fat and blood glucose from the liver, and are a major component of human skin oils (Wikipedia). De novo biosynthesis of triglycerides is also known as the phosphatidic acid pathway, and it is mainly associated with the liver and adipose tissue. All membrane-localized enzymes are coloured dark green in the image. First, dihydroxyacetone phosphate (or glycerone phosphate) from glycolysis is used by the cytosolic enzyme glycerol-3-phosphate dehydrogenase [NAD(+)] to synthesize sn-glycerol 3-phosphate. Second, the mitochondrial outer membrane enzyme glycerol-3-phosphate acyltransferase esterifies an acyl-group to the sn-1 position of sn-glycerol 3-phosphate to form 1-acyl-sn-glycerol 3-phosphate (lysophosphatidic acid or LPA). The next three steps are localized to the endoplasmic reticulum membrane. The enzyme 1-acyl-sn-glycerol-3-phosphate acyltransferase converts LPA into phosphatidic acid (1,2-diacyl-sn-glycerol 3-phosphate) by esterifying an acyl-group to the sn-2 position of the glycerol backbone. Next, magnesium-dependent phosphatidate phosphatase catalyzes the conversion of phosphatidic acid into diacylglycerol. Last, the enzyme diacylglycerol O-acyltransferase synthesizes triacylglycerol from diacylglycerol and a fatty acyl-CoA.

Proteins
Glycerol-3-phosphate dehydrogenase [NAD(+)], cytoplasmic (GPD1, Q5EA88); Dihydroxyacetone phosphate acyltransferase (GNPAT, A4IF87); Lipin 1 (LPIN1, E1BPE8); Diacylglycerol O-acyltransferase 1 (DGAT1, Q8MK44); 1-acyl-sn-glycerol-3-phosphate acyltransferase alpha (AGPAT1, Q95JH2)

Metabolites
Coenzyme A; DG(14:0/15:0/0:0); Dihydroxyacetone phosphate; Glycerol 3-phosphate; Hydrogen Ion; LPA(14:0/0:0); NAD; NADH; PA(14:0/15:0); Pentadecanoyl-CoA; Phosphate; TG(14:0/15:0/18:3(6Z,9Z,12Z)); Tetradecanoyl-CoA; Water; gamma-Linolenoyl-CoA

Steps
1. NADH + Dihydroxyacetone phosphate + Hydrogen Ion => NAD + Glycerol 3-phosphate; enzyme: Glycerol-3-phosphate dehydrogenase [NAD(+)], cytoplasmic (GPD1)
2. Tetradecanoyl-CoA + Glycerol 3-phosphate => Coenzyme A + LPA(14:0/0:0); enzyme: Dihydroxyacetone phosphate acyltransferase (GNPAT)
3. Transport: LPA(14:0/0:0) [Mitochondrial Outer Membrane] => LPA(14:0/0:0) [Endoplasmic Reticulum Membrane]
4. Pentadecanoyl-CoA + LPA(14:0/0:0) => Coenzyme A + PA(14:0/15:0); enzyme: 1-acyl-sn-glycerol-3-phosphate acyltransferase alpha (AGPAT1)
5. Water + PA(14:0/15:0) => DG(14:0/15:0/0:0) + Phosphate; enzyme: Lipin 1 (LPIN1)
6. DG(14:0/15:0/0:0) + gamma-Linolenoyl-CoA => Coenzyme A + TG(14:0/15:0/18:3(6Z,9Z,12Z)); enzyme: Diacylglycerol O-acyltransferase 1 (DGAT1)

Linked pathways
Glycolysis via Dihydroxyacetone phosphate

References
PMID 8944226

Pathway: De Novo Triacylglycerol Biosynthesis TG(14:0/15:0/18:3(6Z,9Z,12Z)) (SMP0072716, PW073732)